762211.0 (lanl/friendlyNets): Starch and sucrose metabolism
Organism: Bifidobacterium stellenboschense
9 reactions and 15 genes.
The model file names no subsystems; reactions are grouped by the subsystem or pathway that their identifiers have in BiGG, VMH, KEGG or MetaCyc, so a group may be only a fragment of its pathway.

reaction | equation | compartment | EC | gene rule | PMID
rxn00695_c0: ATP:alpha-D-glucose-1-phosphate adenylyltransferase | ATP + Glucose-1-phosphate -> ADPglucose + PPi | cytosol | 2.7.7.27 | KFI97378.1 | -
rxn05746_c0: Maltodextrin glucosidase (maltotriose) | H2O + Amylotriose <-> D-Glucose + Maltose | cytosol | 2.4.1.8, 3.2.1.20 | KFI92960.1 or KFI95765.1 | -
rxn08127_c0: Amylomaltase (maltotetraose) | Maltose + Maltotetraose <-> D-Glucose + Maltopentaose | cytosol | 2.4.1.25, 2.4.1.8, 3.2.1.20 | KFI92968.1 or KFI98623.1 | -
rxn01132_c0: Maltose:phosphate 1-beta-D-glucosyltransferase | Phosphate + Maltose <-> beta-D-Glucose 1-phosphate + D-Glucose | cytosol | 2.4.1.8 | KFI95658.1 | -
rxn08128_c0: Amylomaltase (maltopentaose) | Maltose + Maltopentaose <-> Maltohexaose + D-Glucose | cytosol | 2.4.1.25, 2.4.1.8, 3.2.1.20 | KFI92968.1 or KFI98623.1 | -
rxn08126_c0: Amylomaltase (maltotriose) | Maltose + Amylotriose <-> D-Glucose + Maltotetraose | cytosol | 2.4.1.25, 2.4.1.8, 3.2.1.20 | KFI92968.1 or KFI98623.1 | -
rxn00022_c0: maltose glucohydrolase | H2O + Maltose -> 2 D-Glucose | cytosol | 3.2.1.20 | KFI96828.1 or KFJ00059.1 or KFI92958.1 or KFI92960.1 or KFI95765.1 | -
rxn01134_c0: Maltose alpha-D-glucosylmutase | Maltose <-> TRHL | cytosol | 5.4.99.16 | KFI92969.1 | -
rxn00222_c0: cellobiose glucohydrolase | CELB + H2O -> 2 D-Glucose | cytosol | 3.2.1.21, 3.2.1.74 | KFI94318.1 or KFJ01441.1 or KFJ01442.1 or KFJ01440.1 or KFI94314.1 | -

Genes: KFI96828.1, KFJ00059.1, KFI92958.1, KFI92960.1, KFI95765.1, KFI92968.1, KFI98623.1, KFI92969.1, KFI97378.1, KFI95658.1, KFI94318.1, KFJ01441.1, KFJ01442.1, KFJ01440.1, KFI94314.1